Gut microbiome atlas model msp_0074: Vitamin B6 metabolism
Organism: Roseburia sp. CAG:100 / Lachnospiraceae bacterium CIM:MAG 54 (metagenomic species pangenome msp_0074)
11 reactions.
The model file names no subsystems; reactions are grouped by the subsystem or pathway that their identifiers have in BiGG, VMH, KEGG or MetaCyc, so a group may be only a fragment of its pathway.

1. Pyridoxamine:oxygen oxidoreductase (deaminating) (rxn01251), EC 1.4.3.5
   H2O + O2 + PM -> NH3 + H2O2 + Pyridoxal  (cytosol)

2. ATP:pyridoxal 5'-phosphotransferase (rxn00124), EC 2.7.1.35
   ATP + Pyridoxal -> ADP + Pyridoxal phosphate  (cytosol)

3. Pyridoxine:oxygen oxidoreductase (deaminating) (rxn01252), EC 1.1.3.12, 1.4.3.5
   O2 + Pyridoxol -> H2O2 + Pyridoxal  (cytosol)

4. ATP:pyridoxal 5'-phosphotransferase (rxn01396), EC 2.7.1.35
   ATP + Pyridoxol -> ADP + Pyridoxine phosphate  (cytosol)

5. Pyridoxine 5-phosphate:oxygen oxidoreductase (deaminating) (rxn00209), EC 1.4.3.5
   O2 + Pyridoxine phosphate -> Pyridoxal phosphate + H2O2  (cytosol)

6. ATP:pyridoxal 5'-phosphotransferase (rxn01807), EC 2.7.1.35
   ATP + PM -> ADP + Pyridoxamine phosphate  (cytosol)

7. Pyridoxamine-5'-phosphate:oxygen oxidoreductase (deaminating) (rxn00208), EC 1.4.3.5
   H2O + O2 + Pyridoxamine phosphate -> NH3 + Pyridoxal phosphate + H2O2  (cytosol)

8. O-Phospho-4-hydroxy-L-threonine:2-oxoglutarate aminotransferase (rxn03445), EC 2.6.1.52
   2-Oxoglutarate + 4-(Phosphonooxy)-threonine <-> L-Glutamate + 2-Oxo-3-hydroxy-4-phosphobutanoate  (cytosol)

9. O-Phospho-4-hydroxy-L-threonine phospho-lyase (adding water) (rxn03446), EC 4.2.3.1
   H2O + 4-(Phosphonooxy)-threonine -> Phosphate + H+ + 4-Hydroxy-L-threonine  (cytosol)

10. NAD-dependent threonine 4-phosphate dehydrogenase (rxn03951), EC 1.1.1.262
   NAD + 4-(Phosphonooxy)-threonine <-> NADH + H+ + 2-Amino-3-oxo-4-phosphonooxybutyrate  (cytosol)

11. rxn05116
   H+ + 2-Amino-3-oxo-4-phosphonooxybutyrate -> CO2 + 3-Amino-2-oxopropyl phosphate  (cytosol)